Cardiolipin Biosynthesis CL(14:0/18:3(9Z,12Z,15Z)/20:0/20:0) (SMP0083278, PW084296)

Organism: Caenorhabditis elegans
Category: Metabolic

Reactions
1. NADH + Dihydroxyacetone phosphate + Hydrogen Ion => NAD + Glycerol 3-phosphate; catalysed by Glycerol-3-phosphate dehydrogenase [NAD(+)], cytoplasmic (gpdh-2)
2. Tetradecanoyl-CoA + Glycerol 3-phosphate => Coenzyme A + LPA(14:0/0:0); catalysed by Probable glycerol-3-phosphate acyltransferase, mitochondrial (acl-6)
3. alpha-Linolenoyl-CoA + LPA(14:0/0:0) => Coenzyme A + PA(14:0/18:3(9Z,12Z,15Z)); catalysed by Putative 1-acyl-sn-glycerol-3-phosphate acyltransferase acl-1 (acl-1)
4. Transport: PA(14:0/18:3(9Z,12Z,15Z)) [Mitochondrial Outer Membrane] => PA(14:0/18:3(9Z,12Z,15Z)) [Mitochondrial Inner Membrane]
5. Cytidine triphosphate + PA(14:0/18:3(9Z,12Z,15Z)) => CDP-DG(14:0/18:3(9Z,12Z,15Z)) + Pyrophosphate; catalysed by Phosphatidate cytidylyltransferase (cdgs-1); EC 2.7.7.41
6. CDP-DG(14:0/18:3(9Z,12Z,15Z)) + Glycerol 3-phosphate => Cytidine monophosphate + PGP(14:0/18:3(9Z,12Z,15Z)); catalysed by CDP-diacylglycerol--glycerol-3-phosphate 3-phosphatidyltransferase (pgs-1); EC 2.7.8.5
7. Water + PGP(14:0/18:3(9Z,12Z,15Z)) => PG(14:0/18:3(9Z,12Z,15Z)) + Phosphate; catalysed by Uncharacterized protein (F13D11.3)
8. CDP-DG(20:0/20:0) + PG(14:0/18:3(9Z,12Z,15Z)) => Cytidine monophosphate + CL(14:0/18:3(9Z,12Z,15Z)/20:0/20:0); catalysed by Probable cardiolipin synthase (CMP-forming) (crls-1)

Linked pathways
Glycolysis via Dihydroxyacetone phosphate

Proteins
Probable glycerol-3-phosphate dehydrogenase 2 (gpdh-2, P34517); Probable cardiolipin synthase (CMP-forming) (crls-1, O01916); Uncharacterized protein (F13D11.3, Q19388); CDP-diacylglycerol--glycerol-3-phosphate 3-phosphatidyltransferase (pgs-1, Q9BL79); Phosphatidate cytidylyltransferase (cdgs-1, P53439); Putative 1-acyl-sn-glycerol-3-phosphate acyltransferase acl-1 (acl-1, Q93841); Probable glycerol-3-phosphate acyltransferase, mitochondrial (acl-6, Q22949)

Metabolites
CDP-DG(14:0/18:3(9Z,12Z,15Z)); CDP-DG(20:0/20:0); CL(14:0/18:3(9Z,12Z,15Z)/20:0/20:0); Coenzyme A; Cytidine monophosphate; Cytidine triphosphate; Dihydroxyacetone phosphate; Glycerol 3-phosphate; Hydrogen Ion; LPA(14:0/0:0); NAD; NADH; PA(14:0/18:3(9Z,12Z,15Z)); PG(14:0/18:3(9Z,12Z,15Z)); PGP(14:0/18:3(9Z,12Z,15Z)); Phosphate; Pyrophosphate; Tetradecanoyl-CoA; Water; alpha-Linolenoyl-CoA

Summary
Cardiolipin (CL) is an important component of the inner mitochondrial membrane where it constitutes about 20% of the total lipid composition. It is essential for the optimal function of numerous enzymes that are involved in mitochondrial energy metabolism (Wikipedia). Cardiolipin biosynthesis occurs mainly in the mitochondria, but there also exists an alternative synthesis route for CDP-diacylglycerol that takes place in the endoplasmic reticulum. This second route may supplement this pathway. All membrane-localized enzymes are coloured dark green in the image. First, dihydroxyacetone phosphate (or glycerone phosphate) from glycolysis is used by the cytosolic enzyme glycerol-3-phosphate dehydrogenase [NAD(+)] to synthesize sn-glycerol 3-phosphate. Second, the mitochondrial outer membrane enzyme glycerol-3-phosphate acyltransferase esterifies an acyl-group to the sn-1 position of sn-glycerol 3-phosphate to form 1-acyl-sn-glycerol 3-phosphate (lysophosphatidic acid or LPA). Third, the enzyme 1-acyl-sn-glycerol-3-phosphate acyltransferase converts LPA into phosphatidic acid (PA or 1,2-diacyl-sn-glycerol 3-phosphate) by esterifying an acyl-group to the sn-2 position of the glycerol backbone. PA is then transferred to the inner mitochondrial membrane to continue cardiolipin synthesis. Fourth, magnesium-dependent phosphatidate cytidylyltransferase catalyzes the conversion of PA into CDP-diacylglycerol. Fifth, CDP-diacylglycerol--glycerol-3-phosphate 3-phosphatidyltransferase synthesizes phosphatidylglycerophosphate (PGP). Sixth, phosphatidylglycerophosphatase and protein-tyrosine phosphatase dephosphorylates PGP to form phosphatidylglycerol (PG). Last, cardiolipin synthase catalyzes the synthesis of cardiolipin by transferring a phosphatidyl group from a second CDP-diacylglycerol to PG.

References
PMID 22409430, PMID 28978773, PMID 26121959